Peptidoglycan biosynthesis in Enterococcus faecalis R712
Subsystem of 699186.6 (emmamglass/Bacterial_Pathogens_GENRE_Database), a genome-scale metabolic model of Enterococcus faecalis R712. It holds 11 reactions and 21 genes.
The model file names no subsystems; reactions are grouped by the subsystem or pathway that their identifiers have in BiGG, VMH, KEGG or MetaCyc, so a group may be only a fragment of its pathway.
The model names genes by KEGG entries, such as efl:EF62_2658. These are probably homologs, not this organism's own genes.

reaction | equation | compartment | EC | gene rule | PMID
Undecaprenyl-diphosphate phosphohydrolase | Bactoprenyl diphosphate + H2O => Undecaprenylphosphate + Phosphate + 2 H+ | cytosol | 3.6.1.27 | efl:EF62_2658 or bsj:UP17_19070 or jar:G7057_04235 or efa:EF0796 | -
Udpmurac(Oyl-L-Ala-D-Gamma-Glu-L-Lys-D-Ala-D-Ala):Undecaprenyl-Phosphate Phospho-N-Acetylmuramoyl-Pentapeptide-Transferase | UDPMurAc(oyl-L-Ala-D-gamma-Glu-L-Lys-D-Ala-D-Ala) + Undecaprenylphosphate <=> MurAc(oyl-L-Ala-D-gamma-Glu-L-Lys-D-Ala-D-Ala)-diphospho- undecaprenol + UMP | cytosol | 2.7.8.13 | efa:EF0992 | -
Udp-N-Acetylmuramoyl-L-Alanyl-Gamma-D-Glutamyl-Meso-2,6-Diaminopimeloyl-D-Alanyl-D-Alanine:Undecaprenyl-Phosphate Phospho-N-Acetylmuramoyl-Pentapeptide-Transferase | Undecaprenylphosphate + UDP-N-acetylmuramoyl-L-alanyl-D-glutamyl-6-carboxy-L-lysyl-D-alanyl- D-alanine <=> UMP + Undecaprenyl-diphospho-N-acetylmuramoyl-L-alanyl-D-glutamyl-meso-2-6-diaminopimeloyl-D-alanyl-D-alanine | cytosol | 2.7.8.13 | efa:EF0992 | -
Udp-N-Acetyl-D-Glucosamine:Undecaprenyl-Diphospho-N-Acetylmuramoyl-L-Alanyl-Gamma-D-Glutamyl-Meso-2,6-Diaminopimeloyl-D-Alanyl-D-Alanine 4-Beta-N-Acetylglucosaminlytransferase | Undecaprenyl-diphospho-N-acetylmuramoyl-L-alanyl-D-glutamyl-meso-2-6-diaminopimeloyl-D-alanyl-D-alanine + UDP-N-acetylglucosamine <=> Undecaprenyl-diphospho-N-acetylmuramoyl--N-acetylglucosamine-L-ala-D-glu-meso-2-6-diaminopimeloyl-D-ala-D-ala + UDP | cytosol | 2.4.1.227 | efl:EF62_1428 | -
Udp-N-Acetyl-D-Glucosamine:N-Acetyl-Alpha-D-Muramyl(Oyl-L-Ala-Gamma-D-Glu-L-Lys-D-Ala-D-Ala)-Diphosphoundecaprenol 4-Beta-N-Acetylglucosaminlytransferase | MurAc(oyl-L-Ala-D-gamma-Glu-L-Lys-D-Ala-D-Ala)-diphospho- undecaprenol + UDP-N-acetylglucosamine <=> Undecaprenyl-diphospho-N-acetylmuramoyl-(N-acetylglucosamine)-L-alanyl-gamma-D-glutamyl-L-lysyl-D-alanyl-D-alanine + UDP | cytosol | 2.4.1.227 | efl:EF62_1428 | -
L-alanyl-tRNA:undecaprenyl-diphospho-N-acetylmuramoyl-(N-acetylglucosamine)-L-alanyl-gamma-D-glutamyl-L-lysyl-D-alanyl-D-alanine N6-alanyltransferase | Undecaprenyl-diphospho-N-acetylmuramoyl-(N-acetylglucosamine)-L-alanyl-gamma-D-glutamyl-L-lysyl-D-alanyl-D-alanine + L-Alanyl-tRNA <=> Undecaprenyl-diphospho-N-acetylmuramoyl-(N-acetylglucosamine)-L-alanyl-gamma-D-glutamyl-L-lysyl-(L-alanyl)-D-alanyl-D-alanine + H+ + tRNA(Ala) | cytosol | 2.3.2.10 | efa:EF2658 | -
L-alanyl-tRNA:undecaprenyl-diphospho-N-acetylmuramoyl-(N-acetylglucosamine)-L-alanyl-gamma-D-glutamyl-L-lysyl-(L-alanyl)-D-alanyl-D-alanine alanyltransferase | Undecaprenyl-diphospho-N-acetylmuramoyl-(N-acetylglucosamine)-L-alanyl-gamma-D-glutamyl-L-lysyl-(L-alanyl)-D-alanyl-D-alanine + L-Alanyl-tRNA <=> Undecaprenyl-diphospho-N-acetylmuramoyl-(N-acetylglucosamine)-L-alanyl-gamma-D-glutamyl-L-lysyl-(L-alanyl-L-alanyl)-D-alanyl-D-alanine + H+ + tRNA(Ala) | cytosol | 2.3.2.- | efl:EF62_2450 | -
[Poly-N-Acetyl-D-Glucosaminyl-(1->4)-(N-Acetyl-D-Muramoylpentapeptide)]-Diphosphoundecaprenol:[N-Acetyl-D-Glucosaminyl-(1->4)-N-Acetyl-D-Muramoylpentapeptide]-Diphosphoundecaprenol Polysaccharidetransferase | Bactoprenyl diphosphate => Undecaprenyl-diphospho-N-acetylmuramoyl--N-acetylglucosamine-L-ala-D-glu-meso-2-6-diaminopimeloyl-D-ala-D-ala | cytosol | 2.4.1.129 | nio:NITINOP_1542 or phar:NCTC13077_00827 or cpy:Cphy_1337 or apr:Apre_0876 or cwo:Cwoe_0016 or dol:Dole_0908 or nja:NSJP_0442 | -
ATP:undecaprenol phosphotransferase | Undecaprenol + ATP => ADP + H+ + Undecaprenylphosphate | cytosol | 2.7.1.66 | efa:EF2411 | -
Udp-N-Acetylmuramoyl-L-Alanyl-D-Glutamate:L-Lysine Gamma-Ligase (Adp-Forming) | ATP + L-Lysine + UDP-N-acetylmuramoyl-L-alanyl-D-glutamate => UDP-N-acetylmuramoyl-L-alanyl-D-glutamyl-L-lysine + ADP + Phosphate + H+ | cytosol | 6.3.2.7 | efa:EF0668 | -
Udp-N-Acetylmuramoyl-L-Alanyl-D-Glutamyl-L-Lysine:Alanyl-D-Alanine Ligase (Adp-Forming) | UDP-N-acetylmuramoyl-L-alanyl-D-glutamyl-L-lysine + ATP + Ala-Ala <=> UDP-N-acetylmuramoyl-L-alanyl-D-glutamyl-L-lysyl-D-alanyl-D-alanine + ADP + Phosphate + H+ | cytosol | 6.3.2.10 | net:Neut_0908 or halk:CUU95_12670 or hmo:HM1_1592 or efa:EF0845 | -

Genes: efl:EF62_2658, bsj:UP17_19070, jar:G7057_04235, efa:EF0796, nio:NITINOP_1542, phar:NCTC13077_00827, cpy:Cphy_1337, apr:Apre_0876, cwo:Cwoe_0016, dol:Dole_0908, nja:NSJP_0442, net:Neut_0908, halk:CUU95_12670, hmo:HM1_1592, efa:EF0845, efa:EF2411, efl:EF62_1428, efl:EF62_2450, efa:EF0668, efa:EF0992, efa:EF2658